Vitamin B6 metabolism in Lentilactobacillus kefiri DSM 20587 = JCM 5818
Subsystem of Lactobacillus kefiri DSM 20587 = JCM 5818 (Tjmoutinho/Lactobacillus), a genome-scale metabolic model of Lentilactobacillus kefiri DSM 20587 = JCM 5818. It holds 7 reactions and 5 genes.
The model file names no subsystems; reactions are grouped by the subsystem or pathway that their identifiers have in BiGG, VMH, KEGG or MetaCyc, so a group may be only a fragment of its pathway.

- H2O + NAD + D-Erythrose4-phosphate → NADH + 2 H+ + 4-Phosphoerythronate in the cytosol. D-erythrose 4-phosphate:NAD+ oxidoreductase (EC 1.2.1.72), encoded by 1423764_._5_._peg_._10 or 1423764_._5_._peg_._1844.
- ATP + Pyridoxal ⇌ ADP + Pyridoxal phosphate + H+ in the cytosol. ATP:pyridoxal 5'-phosphotransferase (EC 2.7.1.35), encoded by 1423764_._5_._peg_._142.
- H2O + 4-(Phosphonooxy)-threonine → Phosphate + 4-Hydroxy-L-threonine in the cytosol. O-Phospho-4-hydroxy-L-threonine phospho-lyase (adding water) (EC 4.2.3.1), encoded by 1423764_._5_._peg_._141.
- ATP + Pyridoxol ⇌ ADP + H+ + Pyridoxine phosphate in the cytosol. ATP:pyridoxine 5'-phosphotransferase (EC 2.7.1.-, 2.7.1.35), encoded by 1423764_._5_._peg_._142.
- ATP + PM ⇌ ADP + H+ + Pyridoxamine phosphate in the cytosol. ATP:pyridoxal 5'-phosphotransferase (EC 2.7.1.35), encoded by 1423764_._5_._peg_._142.
- 2-Oxoglutarate + 4-(Phosphonooxy)-threonine ⇌ L-Glutamate + 2-Oxo-3-hydroxy-4-phosphobutanoate in the cytosol. O-Phospho-4-hydroxy-L-threonine:2-oxoglutarate aminotransferase (EC 2.6.1.52), encoded by 1423764_._5_._peg_._304.
- L-Glutamine + Glyceraldehyde3-phosphate + D-Ribulose5-phosphate → 3 H2O + Phosphate + Pyridoxal phosphate + L-Glutamate + H+ in the cytosol. Pyridoxal 5-phosphate synthase, no gene assigned.